Cardiolipin Biosynthesis CL(a-13:0/i-12:0/i-18:0/i-15:0) (SMP0045481, PW046387)

Organism: Homo sapiens
Category: Metabolite Pathway / Disease

Description:
Cardiolipin (CL) is an important component of the inner mitochondrial membrane where it constitutes about 20% of the total lipid composition. It is essential for the optimal function of numerous enzymes that are involved in mitochondrial energy metabolism. (Wikipedia) Cardiolipin biosynthesis occurs mainly in the mitochondria, but there also exists an alternative synthesis route for CDP-diacylglycerol that takes place in the endoplasmic reticulum. This second route may supplement this pathway. All membrane-localized enzymes are coloured dark green in the image. First, dihydroxyacetone phosphate (or glycerone phosphate) from glycolysis is used by the cytosolic enzyme glycerol-3-phosphate dehydrogenase [NAD(+)] to synthesize sn-glycerol 3-phosphate. Second, the mitochondrial outer membrane enzyme glycerol-3-phosphate acyltransferase esterifies an acyl-group to the sn-1 position of sn-glycerol 3-phosphate to form 1-acyl-sn-glycerol 3-phosphate (lysophosphatidic acid or LPA). Third, the enzyme 1-acyl-sn-glycerol-3-phosphate acyltransferase converts LPA into phosphatidic acid (PA or 1,2-diacyl-sn-glycerol 3-phosphate) by esterifying an acyl-group to the sn-2 position of the glycerol backbone. PA is then transferred to the inner mitochondrial membrane to continue cardiolipin synthesis. Fourth, magnesium-dependent phosphatidate cytidylyltransferase catalyzes the conversion of PA into CDP-diacylglycerol. Fifth, CDP-diacylglycerol--glycerol-3-phosphate 3-phosphatidyltransferase synthesizes phosphatidylglycerophosphate (PGP). Sixth, phosphatidylglycerophosphatase and protein-tyrosine phosphatase dephosphorylates PGP to form phosphatidylglycerol (PG). Last, cardiolipin synthase catalyzes the synthesis of cardiolipin by transferring a phosphatidyl group from a second CDP-diacylglycerol to PG. It requires a divalent metal cation cofactor. Newly synthesized cardiolipins undergo remodeling, a process carried out by the enzyme tafazzin. A mutated tafazzin gene disrupts this post-synthetic remodeling and causes Barth syndrome (BTHS), an X-linked human disease (PMID: 16973164). BTHS patients seem to lack acyl specificity and consequently, many potential cardiolipin species can exist (PMID: 16226238).

Steps:
1. NADH + Dihydroxyacetone phosphate + Hydrogen Ion => NAD + Glycerol 3-phosphate; enzyme: Glycerol-3-phosphate dehydrogenase [NAD(+)], cytoplasmic (GPD1)
2. Anteisotridecanoyl-CoA + Glycerol 3-phosphate => Coenzyme A + LPA(a-13:0/0:0); enzyme: Glycerol-3-phosphate acyltransferase 1, mitochondrial (GPAM)
3. Isododecanoyl-CoA + LPA(a-13:0/0:0) => Coenzyme A + PA(a-13:0/i-12:0); enzyme: 1-acyl-sn-glycerol-3-phosphate acyltransferase epsilon (AGPAT5)
4. PA(a-13:0/i-12:0) + Cytidine triphosphate => CDP-DG(a-13:0/i-12:0) + Pyrophosphate; enzyme: Phosphatidate cytidylyltransferase 2 (CDS2); EC 2.7.7.41
5. CDP-DG(a-13:0/i-12:0) + Glycerol 3-phosphate => Cytidine monophosphate + PGP(a-13:0/i-12:0); enzyme: CDP-diacylglycerol--glycerol-3-phosphate 3-phosphatidyltransferase, mitochondrial (PGS1); EC 2.7.8.5
6. Water + PGP(a-13:0/i-12:0) => PG(a-13:0/i-12:0) + Phosphate; enzyme: Phosphatidylglycerophosphatase and protein-tyrosine phosphatase 1 (PTPMT1)
7. CDP-DG(i-18:0/i-15:0) + PG(a-13:0/i-12:0) => Cytidine monophosphate + CL(a-13:0/i-12:0/i-18:0/i-15:0); enzyme: Cardiolipin synthase (CRLS1)

Linked pathways:
Glycolysis via Dihydroxyacetone phosphate

Proteins:
Phosphatidate cytidylyltransferase 2 (CDS2, O95674); Cardiolipin synthase (CRLS1, Q9UJA2); CDP-diacylglycerol--glycerol-3-phosphate 3-phosphatidyltransferase, mitochondrial (PGS1, Q32NB8); Glycerol-3-phosphate acyltransferase 1, mitochondrial (GPAM, Q9HCL2); Glycerol-3-phosphate dehydrogenase [NAD(+)], cytoplasmic (GPD1, P21695); Phosphatidylglycerophosphatase and protein-tyrosine phosphatase 1 (PTPMT1, Q8WUK0); 1-acyl-sn-glycerol-3-phosphate acyltransferase epsilon (AGPAT5, Q9NUQ2)

Metabolites:
Anteisotridecanoyl-CoA; CDP-DG(a-13:0/i-12:0); CDP-DG(i-18:0/i-15:0); CL(a-13:0/i-12:0/i-18:0/i-15:0); Coenzyme A; Cytidine monophosphate; Cytidine triphosphate; Dihydroxyacetone phosphate; Glycerol 3-phosphate; Hydrogen Ion; Isododecanoyl-CoA; LPA(a-13:0/0:0); NAD; NADH; PA(a-13:0/i-12:0); PG(a-13:0/i-12:0); PGP(a-13:0/i-12:0); Phosphate; Pyrophosphate; Water

References:
PMID 16678169, PMID 21173190, PMID 22409430, PMID 18238778, PMID 16460752, PMID 24549054, PMID 7772607, PMID 14702039, PMID 17974005